One subsystem of Achromobacter xylosoxidans GCA_900009125.1 (cristalzucsd/Achromobacter_xylosoxidans), a genome-scale metabolic model of Achromobacter xylosoxidans: 8 reactions and 12 genes.
The model file names no subsystems; reactions are grouped by the subsystem or pathway that their identifiers have in BiGG, VMH, KEGG or MetaCyc, so a group may be only a fragment of its pathway.

reaction | equation | compartment | EC | gene rule | PMID
Inorganic triphosphatase | Inorganic triphosphate + H2O => H+ + Phosphate + Diphosphate | cytoplasm | 3.6.1.25 | G_CUR74099__46__1 [CUR74099.1] or G_CUR75740__46__1 [CUR75740.1] | -
Inorganic diphosphatase | Diphosphate + H2O => H+ + 2 Phosphate | cytoplasm | 3.6.1.1 | G_CUR70896__46__1 [CUR70896.1] | -
Isocitrate lyase | Isocitrate => Glyoxylate + Succinate | cytoplasm | 4.1.3.1 | G_CUR78754__46__1 [CUR78754.1] | -
Malate synthase | Acetyl-CoA + Glyoxylate + H2O => H+ + L-Malate + CoA | cytoplasm | 2.3.3.9 | G_CUR72747__46__1 [CUR72747.1] | -
Malic enzyme (NAD) | NAD+ + L-Malate => Pyruvate + NADH + CO2 | cytoplasm | 1.1.1.38, 1.1.1.39 | G_CUR71125__46__1 [CUR71125.1] or G_CUR76218__46__1 [CUR76218.1] | -
Malic enzyme (NADP) | L-Malate + NADP+ => NADPH + Pyruvate + CO2 | cytoplasm | 1.1.1.40 | G_CUR71115__46__1 [CUR71115.1] or G_CUR73856__46__1 [CUR73856.1] or G_CUR73671__46__1 [CUR73671.1] | -
Phosphoenolpyruvate carboxykinase | ATP + Oxaloacetate => Phosphoenolpyruvate + ADP + CO2 | cytoplasm | 4.1.1.49 | G_CUR74964__46__1 [CUR74964.1] | -
Phosphoenolpyruvate carboxylase | Phosphoenolpyruvate + H2O + CO2 => H+ + Phosphate + Oxaloacetate | cytoplasm | 4.1.1.31 | G_CUR73138__46__1 [CUR73138.1] | -

Genes: G_CUR74964__46__1, G_CUR71125__46__1, G_CUR76218__46__1, G_CUR72747__46__1, G_CUR71115__46__1, G_CUR73856__46__1, G_CUR73671__46__1, G_CUR74099__46__1, G_CUR75740__46__1, G_CUR70896__46__1, G_CUR73138__46__1, G_CUR78754__46__1

Subsystem: Anaplerotic Reactions